SRR9274794.asm1 (Gibbons-Lab/2021_microbiome_course_data): Starch and sucrose metabolism
Organism: an organism or community that the file does not name
13 reactions and 11 genes.
The model file names no subsystems; reactions are grouped by the subsystem or pathway that their identifiers have in BiGG, VMH, KEGG or MetaCyc, so a group may be only a fragment of its pathway.

1. Beta-glucosidase, EC 3.2.1.21, 3.2.1.74
   Cellobiose + H2O <=> 2 D-Glucose  (cytosol)
   Genes: k141_14_135 or k141_41_7

2. Maltose 6  phosphate glucosidase, EC 3.2.1.122
   H2O + Maltose 6'-phosphate <=> D-Glucose 6-phosphate + D-Glucose  (cytosol)

3. FFSD_2
   H2O + Sucrose 6-phosphate => Beta-D-fructose + D-Glucose 6-phosphate  (cytosol)
   Genes: k141_28_49

4. Glycogen synthase  ADPGlc   4 units
   4 ADPglucose => 4 ADP + Glycogen 4 units linear glucan + 4 H+  (cytosol)

5. 1 4 alpha glucan branching enzyme  glyg4n   bglyg4n
   Glycogen 4 units linear glucan => Branching glycogen 4 units  (cytosol)
   Genes: k141_4_7

6. Glycogen phosphorylase  4 units
   Branching glycogen 4 units + 4 Phosphate => 4 D-Glucose 1-phosphate  (cytosol)
   Genes: k141_71_62

7. Glycogen debranching enzyme  bglyg4n   glyg4n
   Branching glycogen 4 units => Glycogen 4 units linear glucan  (cytosol)
   Genes: k141_4_24

8. Glycogen phosphorylase  4 units
   Glycogen 4 units linear glucan + 4 Phosphate => 4 D-Glucose 1-phosphate  (cytosol)
   Genes: k141_71_62

9. Isoamylase
   Branching glycogen 4 units + H2O => Maltotetraose  (cytosol)
   Genes: k141_4_24

10. RXN-12960
   ATP + Maltose <=> ADP + H+ + Alpha-maltose 1-phosphate  (cytosol)
   Genes: k141_19_56

11. Maltosyltransferase  4 units specific
   2 Alpha-maltose 1-phosphate => Glycogen 4 units linear glucan + 2 Phosphate  (cytosol)
   Genes: k141_48_95

12. Alpha glucosidase, EC 3.2.1.20
   H2O + Maltose => 2 D-Glucose  (cytosol)
   Genes: k141_19_56 or k141_28_2 or k141_2_14

13. MNXR86162
   Maltose + Phosphate => H2O + Maltose 6'-phosphate  (cytosol)
   Genes: k141_19_78

Genes: k141_14_135, k141_41_7, k141_28_49, k141_4_7, k141_71_62, k141_4_24, k141_19_56, k141_28_2, k141_2_14, k141_48_95, k141_19_78